Model Exported from COBRA Toolbox (emilpaulitz/PCM), a genome-scale metabolic model of Arabidopsis thaliana: subsystems with one or two reactions (part 2 of 2)

MetaCyc:tetrahydrofolate biosynthesis II
1. chorismate:L-glutamine aminotransferase; 2.6.1.85 (R01716)
   Glutamine + H+, proton + Chorismate => Glutamate + 4-Amino-4-deoxychorismate  (chloroplast)
2. 4-amino-4-deoxychorismate pyruvate-lyase; 4.1.3.38 (R05553)
   4-Amino-4-deoxychorismate => Pyruvate + H+, proton + 4-Aminobenzoate; p-ABA  (chloroplast)
   Genes: (AT1G24807 [At1g24807] and ASA2 [At2g29690] and AT3G55870 [At3g55870] and AT5G57890 [At5g57890]) or ((lcl_NC_033799.1_prot_XP_020269045.1_1822 or lcl_NC_033799.1_prot_XP_020269046.1_1823) and ASA2 [At2g29690] and AT3G55870 [At3g55870] and AT5G57890 [At5g57890]) or (ASB1 [At1g25220] and ASA2 [At2g29690] and AT3G55870 [At3g55870] and AT5G57890 [At5g57890]) or (AT1G24807 [At1g24807] and ASA2 [At2g29690] and ASA1 [At5g05730] and AT5G57890 [At5g57890]) or ((lcl_NC_033799.1_prot_XP_020269045.1_1822 or lcl_NC_033799.1_prot_XP_020269046.1_1823) and ASA2 [At2g29690] and ASA1 [At5g05730] and AT5G57890 [At5g57890]) or (ASB1 [At1g25220] and ASA2 [At2g29690] and ASA1 [At5g05730] and AT5G57890 [At5g57890])

MetaCyc:trans-zeatin biosynthesis
1. 2-isopentenyl-diphosphate:AMP delta2-isopentenyltransferase (R04038), EC 2.5.1.27
   Adenosine 5-monophosphate + 2 H+, proton + Dimethylallyl_diphosphate => Diphosphate, Pyrophosphate + N6-Prenyladenosine 5'-phosphate  (chloroplast)

MetaCyc:adenine and adenosine salvage II
1. AMP:diphosphate phospho-D-ribosyltransferase (R00190), EC 2.4.2.7
   Diphosphate, Pyrophosphate + Adenosine 5-monophosphate <=> 5-Phosphoribosyl 1-pyrophosphate + Adenine  (chloroplast)
   Genes: APT1 [At1g27450]

MetaCyc:S-methyl-5-thio-alpha-D-ribose 1-phosphate degradation I
1. 2-oxoglutaramate amidohydrolase (R00269), EC 3.5.1.111, 3.5.1.3
   H2O, water + 2-Oxoglutaramate => Ammonia + alpha-Ketoglutarate, 2-Oxoglutarate + H+, proton  (chloroplast)
   Genes: AT5G12040 [At5g12040]
   Note: Imported from aragem model, gpr from Uniprot

MetaCyc:3-(4-hydroxyphenyl)pyruvate biosynthesis
1. L-tyrosine:2-oxoglutarate aminotransferase (R00734), EC 2.6.1.1, 2.6.1.9
   alpha-Ketoglutarate, 2-Oxoglutarate + H+, proton + L-Tyrosine <=> Glutamate + 3-(4-Hydroxyphenyl)pyruvate  (chloroplast)
   Genes: ASP5 [AT4G31990] or ASP3 [AT5G11520] or HISN6B [AT1G71920] or HPA1 [AT5G10330] or AAT [AT2G22250]

MetaCyc:L-tyrosine degradation I
1. L-tyrosine:2-oxoglutarate aminotransferase (R00734), EC 2.6.1.1, 2.6.1.9
   alpha-Ketoglutarate, 2-Oxoglutarate + H+, proton + L-Tyrosine <=> Glutamate + 3-(4-Hydroxyphenyl)pyruvate  (chloroplast)
   Genes: ASP5 [AT4G31990] or ASP3 [AT5G11520] or HISN6B [AT1G71920] or HPA1 [AT5G10330] or AAT [AT2G22250]
2. 4-hydroxyphenylpyruvate:oxygen oxidoreductase (hydroxylating,decarboxylating); 1.13.11.27 (R02521)
   O2, oxygen + 3-(4-Hydroxyphenyl)pyruvate => CO2, carbon dioxide + Homogentisate  (chloroplast)
   Genes: PDS1 [AT1G06570]

MetaCyc:gamma-glutamyl cycle
1. L-cysteinylglycine dipeptidase (R00899), EC 3.4.11.1, 3.4.11.2, 3.4.11.23, 3.4.13.-
   H2O, water + Cys-Gly => Glycine + Cysteine  (chloroplast)
   Genes: AT4G30910 [At4g30910] or LAP2 [At4g30920]
   Note: Imported from aragem model, gpr from Uniprot

MetaCyc:glutathione degradation
1. L-cysteinylglycine dipeptidase (R00899), EC 3.4.11.1, 3.4.11.2, 3.4.11.23, 3.4.13.-
   H2O, water + Cys-Gly => Glycine + Cysteine  (chloroplast)
   Genes: AT4G30910 [At4g30910] or LAP2 [At4g30920]
   Note: Imported from aragem model, gpr from Uniprot

MetaCyc:pyrimidine salvage pathway
1. GTP:uridine 5'-phosphotransferase (R00968), EC 2.7.1.48
   Guanosine triphosphate + Uridine => Guanosine diphosphate + H+, proton + Uridine 5-phosphate  (chloroplast)
   Genes: UKL2 [At3g27190] or UK/UPRT1 [At5g40870]
   Note: Imported from aragem model, gpr from Uniprot
2. UMP:diphosphate phospho-alpha-D-ribosyltransferase (R00966), EC 2.4.2.9
   Diphosphate, Pyrophosphate + Uridine 5-phosphate <=> Uracil + 5-Phosphoribosyl 1-pyrophosphate  (chloroplast)
   Genes: UPP [At3g53900]

MetaCyc:myo-inositol biosynthesis
1. 1D-myo-inositol-3-phosphate lyase (isomerizing) (R07324), EC 5.5.1.4
   D-Glucose 6-phosphate => 1D-myo-Inositol 3-phosphate  (chloroplast)
2. 1D-myo-inositol 3-phosphate phosphohydrolase (R01187), EC 3.1.3.25
   H2O, water + 1D-myo-Inositol 3-phosphate => Orthophosphate + 2 H+, proton + myo-Inositol  (chloroplast)
   Genes: IMPL1 [At1g31190] or IMPL2 [At4g39120]
   Note: Imported from aragem model, gpr from Uniprot

MetaCyc:guanosine deoxyribonucleotides de novo biosynthesis I
1. ATP:dGDP phosphotransferase (R01857), EC 2.7.4.6
   Adenosine 5-triphosphate + H+, proton + dGDP => Adenosine 5-diphosphate + dGTP  (chloroplast)
   Genes: NDPK3 [At4g11010] or NDPK2 [At5g63310] or AT4G23900 [At4g23900]

MetaCyc:methylglyoxal degradation I
1. (R)-S-Lactoylglutathione methylglyoxal-lyase (isomerizing) (R02530), EC 4.4.1.5
   (R)-S-Lactoylglutathione <=> Glutathione + H+, proton + Methylglyoxal  (chloroplast)
   Genes: AT1G67280 [At1g67280]

MetaCyc:methylglyoxal degradation VIII
1. (R)-S-Lactoylglutathione methylglyoxal-lyase (isomerizing) (R02530), EC 4.4.1.5
   (R)-S-Lactoylglutathione <=> Glutathione + H+, proton + Methylglyoxal  (chloroplast)
   Genes: AT1G67280 [At1g67280]

MetaCyc:glycine betaine biosynthesis III (plants)
1. p-cumic alcohol:NAD+ oxidoreductase (R02565), EC 1.2.1.8
   H2O, water + NAD+ + Betaine aldehyde <=> NADH + 2 H+, proton + Betaine  (chloroplast)
   Genes: ALDH10A8 [At1g74920]
   Note: Imported from aragem model, gpr from Uniprot

MetaCyc:hydroxymethylpyrimidine salvage
1. ATP:4-amino-5-hydroxymethyl-2-methylpyrimidine 5-phosphotransferase (R03471), EC 2.7.1.49
   Adenosine 5-triphosphate + H+, proton + 4-Amino-5-hydroxymethyl-2-methylpyrimidine => Adenosine 5-diphosphate + 4-Amino-2-methyl-5-(phosphooxymethyl)pyrimidine  (chloroplast)
   Genes: TH1 [At1g22940]
   Note: Imported from aragem model, gpr from Uniprot
2. ATP:4-amino-2-methyl-5-phosphomethylpyrimidine phosphotransferase (R04509), EC 2.7.4.7
   Adenosine 5-triphosphate + 4-Amino-2-methyl-5-(phosphooxymethyl)pyrimidine => Adenosine 5-diphosphate + 2 H+, proton + 4-Amino-5-hydroxymethyl-2-methylpyrimidine diphosphate  (chloroplast)
   Genes: A0A0B2SKQ5
   Note: Imported from aragem model, gpr from Uniprot

MetaCyc:4-amino-2-methyl-5-diphosphomethylpyrimidine biosynthesis I
1. 5-amino-1-(5-phospho-D-ribosyl)imidazole formate-lyase (decarboxylating, 4-amino-2-methyl-5-phosphomethylpyrimidine-forming) (R03472), EC 4.1.99.17
   S-Adenosylmethionine + 5-Aminoimidazole ribonucleotide <=> Formate + L-Methionine + H+, proton + 5'-Deoxyadenosine + 4-Amino-2-methyl-5-(phosphooxymethyl)pyrimidine + CO  (chloroplast)
   Genes: THIC [At2g29630]
2. ATP:4-amino-2-methyl-5-phosphomethylpyrimidine phosphotransferase (R04509), EC 2.7.4.7
   Adenosine 5-triphosphate + 4-Amino-2-methyl-5-(phosphooxymethyl)pyrimidine => Adenosine 5-diphosphate + 2 H+, proton + 4-Amino-5-hydroxymethyl-2-methylpyrimidine diphosphate  (chloroplast)
   Genes: A0A0B2SKQ5
   Note: Imported from aragem model, gpr from Uniprot

MetaCyc:selenate reduction
1. ATP:selenate adenylyltransferase (R04929), EC 2.7.7.4
   Adenosine 5-triphosphate + H+, proton + Selenate => Diphosphate, Pyrophosphate + Adenylyl selenate  (chloroplast)
   Genes: APS3 [At4g14680] or APS4 [At5g43780] or APS1 [At3g22890] or APS2 [At1g19920]
   Note: Imported from aragem model, gpr from Uniprot

Carotenoid biosynthesis
1. 7,9,7',9'-tetracis-lycopene cis-trans-isomerase (R07512), EC 5.2.1.13
   7,9,7',9'-tetracis-Lycopene => Lycopene  (chloroplast)
   Genes: CRTISO [At1g06820]
   Note: Imported from aragem model, gpr from Uniprot

MetaCyc:trans-lycopene biosynthesis II (oxygenic phototrophs and green sulfur bacteria)
1. 7,9,7',9'-tetracis-lycopene cis-trans-isomerase (R07512), EC 5.2.1.13
   7,9,7',9'-tetracis-Lycopene => Lycopene  (chloroplast)
   Genes: CRTISO [At1g06820]
   Note: Imported from aragem model, gpr from Uniprot
2. 9,15,9'-tricis-zeta-carotene cis-trans-isomerase (R09655), EC 5.2.1.12
   9,15,9'-tricis-zeta-Carotene <=> 9,9'-dicis-zeta-Carotene  (chloroplast)
   Genes: Z-ISO [At1g10830]

MetaCyc:nonaprenyl diphosphate biosynthesis I
1. geranyl-diphosphate:isopentenyl-diphosphate transtransferase (adding 7 isopentenyl units) (R09250), EC 2.5.1.84
   3 H+, proton + 7 [PR0101] Isopentenyl_diphosphate + Geranyl_diphosphate => 7 Diphosphate, Pyrophosphate + all-trans-Nonaprenyl diphosphate  (chloroplast)
   Genes: Os05g0582300 or Os12g0271700
   Note: Imported from aragem model, gpr from Uniprot

MetaCyc:nonaprenyl diphosphate biosynthesis II
1. geranylgeranyl-diphosphate:isopentenyl-diphosphate transtransferase (adding 5 isopentenyl units; 2.5.1.85 (R09251)
   3 H+, proton + 5 [PR0101] Isopentenyl_diphosphate + Geranylgeranyl_diphosphate => 5 Diphosphate, Pyrophosphate + all-trans-Nonaprenyl diphosphate  (chloroplast)
   Genes: SPS2 [AT1G17050] or SPS1 [AT1G78510]

MetaCyc:L-arginine degradation I (arginase pathway)
1. L-arginine amidinohydrolase (R00551), EC 3.5.3.1
   H2O, water + L-Arginine <=> L-Ornithine + Urea  (chloroplast)
   Genes: ARGAH2 [At4g08870]
   Note: Imported from aragem model, gpr from Uniprot
2. L-ornithine:2-oxo-acid aminotransferase (R00667), EC 2.6.1.13
   alpha-Ketoglutarate, 2-Oxoglutarate + L-Ornithine + H+, proton <=> Glutamate + L-glutamic  (chloroplast)
   Genes: GRMZM2G119583_T02.CDS or GRMZM2G119583_T01.CDS or GRMZM2G005973_T01.CDS
   Note: Evidence and GPR from Uniprot or BRENDA

MetaCyc:putrescine biosynthesis III
1. L-arginine amidinohydrolase (R00551), EC 3.5.3.1
   H2O, water + L-Arginine <=> L-Ornithine + Urea  (chloroplast)
   Genes: ARGAH2 [At4g08870]
   Note: Imported from aragem model, gpr from Uniprot

MetaCyc:salicylate biosynthesis I
1. chorismate hydroxymutase (R01717), EC 5.4.4.2
   2 H+, proton + Chorismate <=> Isochorismate  (chloroplast)
   Genes: ICS2 [At1g18870] or EDS16 [At1g74710]

MetaCyc:salicylate biosynthesis II
1. chorismate hydroxymutase (R01717), EC 5.4.4.2
   2 H+, proton + Chorismate <=> Isochorismate  (chloroplast)
   Genes: ICS2 [At1g18870] or EDS16 [At1g74710]

Salicylic acid biosynthesis
1. chorismate hydroxymutase (R01717), EC 5.4.4.2
   2 H+, proton + Chorismate <=> Isochorismate  (chloroplast)
   Genes: ICS2 [At1g18870] or EDS16 [At1g74710]
2. Isochorismate transporter, precursor for SA production (Tr_IC)
   Isochorismate [chloroplast] => Isochorismate [cytosol]

MetaCyc:trehalose biosynthesis I
1. UDP-glucose:D-glucose-6-phosphate 1-alpha-D-glucosyltransferase (R00836), EC 2.4.1.15
   UDP-Glucose + D-Glucose 6-phosphate => Uridine diphosphate + H+, proton + alpha,alpha'-Trehalose 6-phosphate  (chloroplast)
   Genes: Potri.001G139500 or Potri.006G175500 or Potri.015G074000 or Potri.010G104500 or Potri.018G097700 or Potri.008G136500 or Potri.012G078500 or Potri.011G070900 or Potri.003G094500 or Potri.004G061500 or Potri.001G383600 or Potri.011G103900 or Potri.004G064600
   Note: Evidence and GPR from Uniprot or BRENDA
2. trehalose-6-phosphate phosphohydrolase (R02778), EC 3.1.3.12
   H2O, water + alpha,alpha'-Trehalose 6-phosphate => Orthophosphate + 2 H+, proton + alpha,alpha-Trehalose  (chloroplast)
   Genes: A0AAN7RLJ0
   Note: Imported from aragem model, gpr from Uniprot

MetaCyc:pyrimidine nucleobases salvage I
1. UMP:diphosphate phospho-alpha-D-ribosyltransferase (R00966), EC 2.4.2.9
   Diphosphate, Pyrophosphate + Uridine 5-phosphate <=> Uracil + 5-Phosphoribosyl 1-pyrophosphate  (chloroplast)
   Genes: UPP [At3g53900]

MetaCyc:putrescine biosynthesis I
1. L-arginine carboxy-lyase (agmatine-forming) (R00566), EC 4.1.1.19
   L-Arginine => CO2, carbon dioxide + Agmatine  (chloroplast)
   Genes: ADC2 [At4g34710] or ADC1 [At2g16500]
   Note: Imported from aragem model, gpr from Uniprot
2. agmatine amidinohydrolase (R01157), EC 3.5.3.11
   H2O, water + Agmatine => Urea + Putrescine  (chloroplast)
   Genes: ARGAH2 [At4g08870]
   Note: Imported from aragem model, gpr from Uniprot

MetaCyc:putrescine biosynthesis II
1. L-arginine carboxy-lyase (agmatine-forming) (R00566), EC 4.1.1.19
   L-Arginine => CO2, carbon dioxide + Agmatine  (chloroplast)
   Genes: ADC2 [At4g34710] or ADC1 [At2g16500]
   Note: Imported from aragem model, gpr from Uniprot

MetaCyc:homocysteine and cysteine interconversion
1. O-succinyl-L-homoserine succinate-lyase (adding cysteine) (R03260), EC 2.5.1.48
   Cysteine + O-Succinyl-L-homoserine <=> Cystathionine + Succinate  (chloroplast)
   Note: Imported from aragem model, gpr from Uniprot
2. L-serine hydro-lyase (adding homocysteine; L-cystathionine-forming) (R01290), EC 4.2.1.22
   Serine + Homocysteine <=> H2O, water + Cystathionine  (chloroplast)
   Genes: GRMZM2G569855_T02.CDS or GRMZM2G155323_T02.CDS or GRMZM2G082185_T01.CDS or GRMZM2G569855_T01.CDS or GRMZM2G155323_T01.CDS
   Note: Evidence and GPR from Uniprot or BRENDA

MetaCyc:acetyl-CoA biosynthesis from citrate
1. acetyl-CoA:oxaloacetate C-acetyltransferase [(pro-S)-carboxymethyl-forming, ADP-phosphorylating] (R00352), EC 2.3.3.8
   Adenosine 5-triphosphate + CoA + Citrate => Adenosine 5-diphosphate + Orthophosphate + [FA0705] CoA 2:0 [Acetyl coenzyme A] + Oxaloacetate  (chloroplast)
   Note: Imported from aragem model, gpr from Uniprot

MetaCyc:sulfite oxidation IV (sulfite oxidase)
1. sulfite:oxygen oxidoreductase (R00533), EC 1.8.3.1
   H2O, water + O2, oxygen + Sulfite => Hydrogen peroxide + Sulfate  (chloroplast)
   Note: Imported from aragem model, gpr from Uniprot

MetaCyc:1D-myo-inositol hexakisphosphate biosynthesis III (Spirodela polyrrhiza)
1. 1D-myo-inositol-3-phosphate lyase (isomerizing) (R07324), EC 5.5.1.4
   D-Glucose 6-phosphate => 1D-myo-Inositol 3-phosphate  (chloroplast)
2. ATP:1D-myo-inositol 3-phosphotransferase; (R07279), EC 2.7.1.64
   Adenosine 5-triphosphate + H+, proton + myo-Inositol => Adenosine 5-diphosphate + 1D-myo-Inositol 3-phosphate  (chloroplast)
   Genes: unknown gene
   Note: Evidence and GPR from Uniprot or BRENDA

MetaCyc:pyrimidine deoxyribonucleosides salvage
1. deoxycytidine aminohydrolase (R02485), EC 3.5.4.5
   H2O, water + H+, proton + Deoxycytidine => Ammonia + Deoxyuridine  (chloroplast)
   Genes: Potri.006G150600 or Potri.018G066400
   Note: Evidence and GPR from Uniprot or BRENDA
2. ATP:deoxyuridine 5'-phosphotransferase (R02099), EC 2.7.1.145, 2.7.1.21
   Adenosine 5-triphosphate + H+, proton + Deoxyuridine => Adenosine 5-diphosphate + dUMP  (chloroplast)
   Note: Imported from aragem model, gpr from Uniprot

Benzoate degradation
1. acetaldehyde:NAD+ oxidoreductase (CoA-acetylating) (R00228), EC 1.2.1.10
   NAD+ + CoA + Acetaldehyde <=> NADH + [FA0705] CoA 2:0 [Acetyl coenzyme A] + H+, proton  (chloroplast)
   Note: Imported from aragem model, gpr from Uniprot

Degradation of aromatic compounds
1. acetaldehyde:NAD+ oxidoreductase (CoA-acetylating) (R00228), EC 1.2.1.10
   NAD+ + CoA + Acetaldehyde <=> NADH + [FA0705] CoA 2:0 [Acetyl coenzyme A] + H+, proton  (chloroplast)
   Note: Imported from aragem model, gpr from Uniprot

Dioxin degradation
1. acetaldehyde:NAD+ oxidoreductase (CoA-acetylating) (R00228), EC 1.2.1.10
   NAD+ + CoA + Acetaldehyde <=> NADH + [FA0705] CoA 2:0 [Acetyl coenzyme A] + H+, proton  (chloroplast)
   Note: Imported from aragem model, gpr from Uniprot

Xylene degradation
1. acetaldehyde:NAD+ oxidoreductase (CoA-acetylating) (R00228), EC 1.2.1.10
   NAD+ + CoA + Acetaldehyde <=> NADH + [FA0705] CoA 2:0 [Acetyl coenzyme A] + H+, proton  (chloroplast)
   Note: Imported from aragem model, gpr from Uniprot

Ascorbate and aldarate metabolism
1. glutathione:dehydroascorbate oxidoreductase (R01108), EC 1.8.5.1
   2 Glutathione + Dehydroascorbate => Ascorbate + Glutathione disulfide  (chloroplast)
   Genes: DHAR3 [At5g16710]
   Note: Imported from aragem model, gpr from Uniprot
2. L-ascorbate:oxygen oxidoreductase (R00068), EC 1.10.3.3
   O2, oxygen + 2 Ascorbate => 2 H2O, water + 2 Dehydroascorbate  (chloroplast)
   Note: Imported from aragem model, gpr from Uniprot

MetaCyc:L-glutamate degradation I
1. L-glutamate:NAD+ oxidoreductase (deaminating) (R00243), EC 1.4.1.14, 1.4.1.2, 1.4.1.3
   H2O, water + NAD+ + Glutamate <=> NADH + Ammonia + alpha-Ketoglutarate, 2-Oxoglutarate + H+, proton  (chloroplast)
   Genes: GLT1 [At5g53460]
   Note: Imported from aragem model, gpr from Uniprot

MetaCyc:phytochromobilin biosynthesis
1. protoheme,reduced ferredoxin:oxygen oxidoreductase (alpha-methene-oxidizing, hydroxylating) (R11579), EC 1.14.15.20
   3 O2, oxygen + 8 H+, proton + 6 Reduced ferredoxin + Heme => 3 H2O, water + 6 Oxidized ferredoxin + Fe2+ + CO + Biliverdin  (chloroplast)
   Genes: A0ABD1G529 or A0ABD1G539 or A0ABD1G567
   Note: Imported from aragem model, gpr from Uniprot
2. (3Z)-phytochromobilin:ferredoxin oxidoreductase (R03678), EC 1.3.7.4
   4 H+, proton + 2 Reduced ferredoxin + Biliverdin => 2 Oxidized ferredoxin + (3Z)-Phytochromobilin  (chloroplast)
   Genes: HY2 [At3g09150]
   Note: Evidence and GPR from Uniprot or BRENDA

Tryptophan metabolism
1. acetyl-CoA:aralkylamine N-acetyltransferase (R02911), EC 2.3.1.87
   [FA0705] CoA 2:0 [Acetyl coenzyme A] + Serotonin => CoA + N-Acetylserotonin  (chloroplast)
   Genes: NSI [At1g32070] or AT1G26220 [At1g26220]
   Note: Imported from aragem model, gpr from Uniprot

MetaCyc:monoterpene biosynthesis
1. geranyl-diphosphate diphosphate-lyase [cyclizing; (4S)-limonene-forming] (R02013), EC 4.2.3.16
   Geranyl_diphosphate => Diphosphate, Pyrophosphate + (S)-Limonene  (chloroplast)
   Genes: A0A1D6LTV0
   Note: Imported from aragem model, gpr from Uniprot

Monoterpenoid biosynthesis
1. geranyl-diphosphate diphosphate-lyase [cyclizing; (4S)-limonene-forming] (R02013), EC 4.2.3.16
   Geranyl_diphosphate => Diphosphate, Pyrophosphate + (S)-Limonene  (chloroplast)
   Genes: A0A1D6LTV0
   Note: Imported from aragem model, gpr from Uniprot
2. geranyl-diphosphate diphosphate-lyase [(3S)-linalool-forming] (R07631), EC 4.2.3.25
   H2O, water + Geranyl_diphosphate => Diphosphate, Pyrophosphate + (+)-Linalool  (chloroplast)
   Genes: TPS14 [At1g61680]
   Note: Evidence and GPR from Uniprot or BRENDA

MetaCyc:ent-kaurene biosynthesis I
1. ent-copalyl-diphosphate diphosphate-lyase (R05092), EC 4.2.3.19
   ent-Copalyl diphosphate => Diphosphate, Pyrophosphate + 3 H+, proton + ent-Kaurene  (chloroplast)
   Genes: GA2 [At1g79460]
   Note: Imported from aragem model, gpr from Uniprot
2. ent-copalyl-diphosphate lyase (R02068), EC 5.5.1.13
   3 H+, proton + Geranylgeranyl_diphosphate => ent-Copalyl diphosphate  (chloroplast)
   Genes: GA1 [At4g02780]
   Note: Imported from aragem model, gpr from Uniprot

MetaCyc:D-serine degradation
1. R11100, EC 4.1.99.1, 4.1.99.2, 4.3.1.17, 4.3.3.8
   Dehydroalanine => 2-Iminopropanoate  (chloroplast)
   Genes: P25306
   Note: Evidence and GPR from Uniprot or BRENDA
2. 2-iminopropanoate aminohydrolase (R11099), EC 3.5.99.10, 4.1.99.1, 4.1.99.2, 4.3.1.17
   H2O, water + 2-Iminopropanoate => Ammonia + Pyruvate  (chloroplast)
   Genes: P25306
   Note: Evidence and GPR from Uniprot or BRENDA

MetaCyc:NADH repair (eukaryotes)
1. (6S)-6beta-hydroxy-1,4,5,6-tetrahydronicotinamide-adenine dinucleotide hydro-lyase (ATP-hydrolysing, NADH-forming) (R00129), EC 4.2.1.93
   Adenosine 5-triphosphate + (6S)-6beta-Hydroxy-1,4,5,6-tetrahydronicotinamide-adenine dinucleotide => NADH + Adenosine 5-diphosphate + Orthophosphate + 3 H+, proton  (chloroplast)
   Genes: AT5G19150 [At5g19150]
   Note: Evidence and GPR from Uniprot or BRENDA

MetaCyc:NADPH repair (eukaryotes)
1. (6S)-6beta-hydroxy-1,4,5,6-tetrahydronicotinamide-adenine-dinucleotide-phosphate hydro-lyase (ATP-hydrolysing; NADPH-forming) (R10288), EC 4.2.1.93
   Adenosine 5-triphosphate + (6S)-6beta-Hydroxy-1,4,5,6-tetrahydronicotinamide-adenine dinucleotide phosphate => NADPH + Adenosine 5-diphosphate + Orthophosphate + H+, proton  (chloroplast)
   Genes: AT5G19150 [At5g19150]
   Note: Evidence and GPR from Uniprot or BRENDA

MetaCyc:L-methionine degradation I (to L-homocysteine)
1. ATP:L-methionine S-adenosyltransferase (R00177), EC 2.5.1.6
   H2O, water + Adenosine 5-triphosphate + L-Methionine => Orthophosphate + Diphosphate, Pyrophosphate + S-Adenosylmethionine  (chloroplast)
   Genes: GRMZM2G120302_T02.CDS or GRMZM2G120302_T01.CDS
   Note: Evidence and GPR from Uniprot or BRENDA
2. S-adenosyl-L-homocysteine hydrolase (R00192), EC 3.13.2.1
   H2O, water + Adenosylhomocysteine => Homocysteine + Adenosine  (chloroplast)
   Genes: Potri.001G320500 or Potri.017G059400
   Note: Evidence and GPR from Uniprot or BRENDA

MetaCyc:S-adenosyl-L-methionine biosynthesis
1. ATP:L-methionine S-adenosyltransferase (R00177), EC 2.5.1.6
   H2O, water + Adenosine 5-triphosphate + L-Methionine => Orthophosphate + Diphosphate, Pyrophosphate + S-Adenosylmethionine  (chloroplast)
   Genes: GRMZM2G120302_T02.CDS or GRMZM2G120302_T01.CDS
   Note: Evidence and GPR from Uniprot or BRENDA

MetaCyc:ethene biosynthesis I (plants)
1. ATP:L-methionine S-adenosyltransferase (R00177), EC 2.5.1.6
   H2O, water + Adenosine 5-triphosphate + L-Methionine => Orthophosphate + Diphosphate, Pyrophosphate + S-Adenosylmethionine  (chloroplast)
   Genes: GRMZM2G120302_T02.CDS or GRMZM2G120302_T01.CDS
   Note: Evidence and GPR from Uniprot or BRENDA

MetaCyc:adenine and adenosine salvage VI
1. ATP:adenosine 5'-phosphotransferase (R00185), EC 2.7.1.20
   Adenosine 5-triphosphate + Adenosine => Adenosine 5-diphosphate + Adenosine 5-monophosphate + H+, proton  (chloroplast)
   Genes: GRMZM2G144245_T01.CDS or GRMZM2G051842_T01.CDS or GRMZM2G171400_T01.CDS or GRMZM2G473104_T01.CDS or GRMZM2G072091_T01.CDS or GRMZM2G121128_T01.CDS or GRMZM2G051842_T02.CDS
   Note: Evidence and GPR from Uniprot or BRENDA

MetaCyc:UTP and CTP dephosphorylation I
1. cytidine-5'-monophosphate phosphohydrolase (R00511), EC 3.1.3.5, 3.1.3.91
   H2O, water + Cytidine 5-monophosphate => Orthophosphate + Cytidine  (chloroplast)
   Genes: GRMZM2G044819_T01.CDS or GRMZM2G044819_T02.CDS or GRMZM2G044819_T03.CDS
   Note: Evidence and GPR from Uniprot or BRENDA
2. uridine 5'-monophosphate phosphohydrolase (R00963), EC 3.1.3.5
   H2O, water + Uridine 5-phosphate => Orthophosphate + Uridine  (chloroplast)
   Genes: GRMZM2G044819_T01.CDS or GRMZM2G044819_T02.CDS or GRMZM2G044819_T03.CDS
   Note: Evidence and GPR from Uniprot or BRENDA

MetaCyc:L-ornithine biosynthesis II
1. L-ornithine:2-oxo-acid aminotransferase (R00667), EC 2.6.1.13
   alpha-Ketoglutarate, 2-Oxoglutarate + L-Ornithine + H+, proton <=> Glutamate + L-glutamic  (chloroplast)
   Genes: GRMZM2G119583_T02.CDS or GRMZM2G119583_T01.CDS or GRMZM2G005973_T01.CDS
   Note: Evidence and GPR from Uniprot or BRENDA

MetaCyc:adenosine nucleotides degradation I
1. AMP aminohydrolase (R00181), EC 3.5.4.17, 3.5.4.6
   H2O, water + Adenosine 5-monophosphate + H+, proton => Ammonia + Inosine 5-Monophosphate  (chloroplast)
   Genes: Potri.006G102000 or Potri.016G119300 or Potri.010G034800
   Note: Evidence and GPR from Uniprot or BRENDA
2. IMP:NAD+ oxidoreductase (R01130), EC 1.1.1.205
   H2O, water + NAD+ + H+, proton + Inosine 5-Monophosphate <=> NADH + Xanthosine 5'-phosphate  (chloroplast)
   Genes: GRMZM2G035042_T01.CDS
   Note: Evidence and GPR from Uniprot or BRENDA

MetaCyc:guanosine nucleotides degradation I
1. guanosine 5'-monophosphate phosphohydrolase (R01227), EC 3.1.3.5
   H2O, water + GMP => Orthophosphate + 2 H+, proton + Guanosine  (chloroplast)
   Genes: GRMZM2G044819_T01.CDS or GRMZM2G044819_T02.CDS or GRMZM2G044819_T03.CDS
   Note: Evidence and GPR from Uniprot or BRENDA

MetaCyc:guanosine nucleotides degradation II
1. guanosine 5'-monophosphate phosphohydrolase (R01227), EC 3.1.3.5
   H2O, water + GMP => Orthophosphate + 2 H+, proton + Guanosine  (chloroplast)
   Genes: GRMZM2G044819_T01.CDS or GRMZM2G044819_T02.CDS or GRMZM2G044819_T03.CDS
   Note: Evidence and GPR from Uniprot or BRENDA

MetaCyc:hexaprenyl diphosphate biosynthesis
1. (2E,6E)-farnesyl-diphosphate:isopentenyl-diphosphate farnesyltranstransferase (adding 3 isopentenyl units) (R09245), EC 2.5.1.83
   3 H+, proton + 3 [PR0101] Isopentenyl_diphosphate + [PR010301] trans_trans-Farnesyl_diphosphate => 3 Diphosphate, Pyrophosphate + all-trans-Hexaprenyl diphosphate  (chloroplast)
   Genes: GRMZM2G112728_T05.CDS or GRMZM2G163809_T05.CDS or GRMZM2G112728_T03.CDS or GRMZM2G115077_T01.CDS or GRMZM2G112728_T01.CDS or GRMZM2G163809_T03.CDS or GRMZM2G163809_T06.CDS or GRMZM2G112728_T06.CDS or GRMZM2G112728_T04.CDS or GRMZM2G163809_T04.CDS or GRMZM2G112728_T02.CDS or GRMZM2G163809_T01.CDS or GRMZM2G163809_T02.CDS
   Note: Evidence and GPR from Uniprot or BRENDA

MetaCyc:heptaprenyl diphosphate biosynthesis
1. (2E,6E)-farnesyl-diphosphate:isopentenyl-diphosphate farnesyltranstransferase (adding 4 isopentenyl units) (R09247), EC 2.5.1.30
   3 H+, proton + 4 [PR0101] Isopentenyl_diphosphate + [PR010301] trans_trans-Farnesyl_diphosphate => 4 Diphosphate, Pyrophosphate + all-trans-Heptaprenyl diphosphate  (chloroplast)
   Genes: GRMZM2G112728_T05.CDS or GRMZM2G163809_T05.CDS or GRMZM2G112728_T03.CDS or GRMZM2G115077_T01.CDS or GRMZM2G112728_T01.CDS or GRMZM2G163809_T03.CDS or GRMZM2G163809_T06.CDS or GRMZM2G112728_T06.CDS or GRMZM2G112728_T04.CDS or GRMZM2G163809_T04.CDS or GRMZM2G112728_T02.CDS or GRMZM2G163809_T01.CDS or GRMZM2G163809_T02.CDS
   Note: Evidence and GPR from Uniprot or BRENDA

MetaCyc:plastoquinol-9 biosynthesis I
1. 4-hydroxyphenylpyruvate:oxygen oxidoreductase (hydroxylating,decarboxylating); 1.13.11.27 (R02521)
   O2, oxygen + 3-(4-Hydroxyphenyl)pyruvate => CO2, carbon dioxide + Homogentisate  (chloroplast)
   Genes: PDS1 [AT1G06570]

MetaCyc:octaprenyl diphosphate biosynthesis
1. (2E,6E)-farnesyl-diphosphate:isopentenyl-diphosphate farnesyltranstransferase (adding 5 isopentenyl units) (R09248), EC 2.5.1.90
   3 H+, proton + 5 [PR0101] Isopentenyl_diphosphate + [PR010301] trans_trans-Farnesyl_diphosphate => 5 Diphosphate, Pyrophosphate + all-trans-Octaprenyl diphosphate  (chloroplast)
   Genes: GRMZM2G112728_T05.CDS or GRMZM2G163809_T05.CDS or GRMZM2G112728_T03.CDS or GRMZM2G115077_T01.CDS or GRMZM2G112728_T01.CDS or GRMZM2G163809_T03.CDS or GRMZM2G163809_T06.CDS or GRMZM2G112728_T06.CDS or GRMZM2G112728_T04.CDS or GRMZM2G163809_T04.CDS or GRMZM2G112728_T02.CDS or GRMZM2G163809_T01.CDS or GRMZM2G163809_T02.CDS
   Note: Evidence and GPR from Uniprot or BRENDA

MetaCyc:pyrimidine deoxyribonucleotides dephosphorylation
1. dUTP nucleotidohydrolase (R02100), EC 3.6.1.23
   H2O, water + H+, proton + dUTP => Diphosphate, Pyrophosphate + dUMP  (chloroplast)
   Genes: unknown gene
   Note: Evidence and GPR from Uniprot or BRENDA

MetaCyc:pyrimidine ribonucleosides salvage II
1. cytidine aminohydrolase (R01878), EC 3.5.4.5
   H2O, water + H+, proton + Cytidine => Ammonia + Uridine  (chloroplast)
   Genes: Potri.006G150600 or Potri.018G066400
   Note: Evidence and GPR from Uniprot or BRENDA

MetaCyc:urea degradation II
1. urea amidohydrolase (R00131), EC 3.5.1.5
   H2O, water + 2 H+, proton + Urea => CO2, carbon dioxide + 2 Ammonia  (chloroplast)
   Genes: Potri.008G177900
   Note: Evidence and GPR from Uniprot or BRENDA

MetaCyc:pseudouridine degradation
1. ATP:pseudouridine 5'-phosphotransferase (R03315), EC 2.7.1.83
   Adenosine 5-triphosphate + H+, proton + Pseudouridine => Adenosine 5-diphosphate + Pseudouridine 5'-phosphate  (chloroplast)
   Genes: Potri.004G151600 or Potri.004G152100
   Note: Evidence and GPR from Uniprot or BRENDA
2. uracil hydro-lyase (adding D-ribose 5-phosphate;pseudouridine-5'-phosphate-forming) (R01055), EC 4.2.1.70
   2 H+, proton + Uracil + D-Ribose 5-phosphate <=> H2O, water + Pseudouridine 5'-phosphate  (chloroplast)
   Genes: Potri.013G154200 or Potri.009G048600 or Potri.002G014366 or Potri.005G199300 or Potri.002G014432 or Potri.005G247000 or Potri.001G254001
   Note: Evidence and GPR from Uniprot or BRENDA

MetaCyc:GDP-L-fucose biosynthesis I (from GDP-D-mannose)
1. GDP-alpha-D-mannose 4,6-hydro-lyase (GDP-4-dehydro-alpha-D-rhamnose-forming); (R00888), EC 4.2.1.47
   GDP-mannose => H2O, water + GDP-4-dehydro-6-deoxy-D-mannose  (chloroplast)
   Genes: Potri.005G116200 or Potri.007G013900 or GMD1 [At5g66280]
   Note: Evidence and GPR from Uniprot or BRENDA

MetaCyc:L-asparagine degradation I
1. L-asparagine amidohydrolase (R00485), EC 3.5.1.1, 3.5.1.38, 3.5.5.4
   H2O, water + L-Asparagine => Ammonia + Aspartate  (chloroplast)
   Genes: Potri.004G199600 or Potri.006G207700 or Potri.009G161001 or Potri.016G074200 or Potri.002G122900 or Potri.014G080600 or Potri.012G063400 or Potri.014G022900
   Note: Evidence and GPR from Uniprot or BRENDA

MetaCyc:guanine and guanosine salvage III
1. ATP:guanosine 5'-phosphotransferase (R01228), EC 2.7.1.73
   Adenosine 5-triphosphate + H+, proton + Guanosine => Adenosine 5-diphosphate + GMP  (chloroplast)
   Note: Evidence and GPR from Uniprot or BRENDA

MetaCyc:4-aminobutanoate degradation I
1. succinate-semialdehyde:NAD+ oxidoreductase (R00713), EC 1.2.1.16, 1.2.1.24
   H2O, water + NAD+ + Succinate semialdehyde => NADH + H+, proton + Succinate  (chloroplast)
   Genes: Potri.016G102000 or Potri.010G174000 or Potri.008G081900
   Note: Evidence and GPR from Uniprot or BRENDA
2. 4-aminobutanoate:2-oxoglutarate aminotransferase (R01648), EC 2.6.1.19
   alpha-Ketoglutarate, 2-Oxoglutarate + H+, proton + 4-Aminobutanoate <=> Glutamate + Succinate semialdehyde  (chloroplast)
   Genes: Potri.016G018500 or Potri.006G020900
   Note: Evidence and GPR from Uniprot or BRENDA

MetaCyc:4-aminobutanoate degradation IV
1. succinate-semialdehyde:NAD+ oxidoreductase (R00713), EC 1.2.1.16, 1.2.1.24
   H2O, water + NAD+ + Succinate semialdehyde => NADH + H+, proton + Succinate  (chloroplast)
   Genes: Potri.016G102000 or Potri.010G174000 or Potri.008G081900
   Note: Evidence and GPR from Uniprot or BRENDA

Tyrosine metabolism
1. succinate-semialdehyde:NAD+ oxidoreductase (R00713), EC 1.2.1.16, 1.2.1.24
   H2O, water + NAD+ + Succinate semialdehyde => NADH + H+, proton + Succinate  (chloroplast)
   Genes: Potri.016G102000 or Potri.010G174000 or Potri.008G081900
   Note: Evidence and GPR from Uniprot or BRENDA

MetaCyc:cyanide degradation
1. L-cysteine hydrogen-sulfide-lyase (adding HCN) (R03524), EC 4.4.1.9
   Cysteine + Hydrogen cyanide <=> H+, proton + Hydrosulfide + 3-Cyano-L-alanine  (chloroplast)
   Genes: Potri.002G160800 or Potri.014G086300
   Note: Evidence and GPR from Uniprot or BRENDA

MetaCyc:cyanide detoxification I
1. L-cysteine hydrogen-sulfide-lyase (adding HCN) (R03524), EC 4.4.1.9
   Cysteine + Hydrogen cyanide <=> H+, proton + Hydrosulfide + 3-Cyano-L-alanine  (chloroplast)
   Genes: Potri.002G160800 or Potri.014G086300
   Note: Evidence and GPR from Uniprot or BRENDA
2. L-asparagine hydro-lyase (3-cyanoalanine-forming) (R01267), EC 3.5.5.4, 4.2.1.65
   H2O, water + 3-Cyano-L-alanine => L-Asparagine  (chloroplast)
   Genes: Potri.004G199600 or Potri.006G207700 or Potri.009G161001 or Potri.016G074200
   Note: Evidence and GPR from Uniprot or BRENDA

MetaCyc:D-mannose degradation I
1. D-mannose-6-phosphate aldose-ketose-isomerase (R00772), EC 5.3.1.8
   2 H+, proton + D-Mannose 6-phosphate <=> D-Fructose 6-phosphate  (chloroplast)
   Genes: Potri.004G099100 or Potri.017G115500
   Note: Evidence and GPR from Uniprot or BRENDA

MetaCyc:mannitol biosynthesis
1. D-mannose-6-phosphate aldose-ketose-isomerase (R00772), EC 5.3.1.8
   2 H+, proton + D-Mannose 6-phosphate <=> D-Fructose 6-phosphate  (chloroplast)
   Genes: Potri.004G099100 or Potri.017G115500
   Note: Evidence and GPR from Uniprot or BRENDA

MetaCyc:mannitol degradation II
1. D-mannose-6-phosphate aldose-ketose-isomerase (R00772), EC 5.3.1.8
   2 H+, proton + D-Mannose 6-phosphate <=> D-Fructose 6-phosphate  (chloroplast)
   Genes: Potri.004G099100 or Potri.017G115500
   Note: Evidence and GPR from Uniprot or BRENDA

MetaCyc:glycerol degradation I
1. ATP:glycerol 3-phosphotransferase (R00847), EC 2.7.1.30
   Adenosine 5-triphosphate + Glycerol <=> Adenosine 5-diphosphate + H+, proton + sn-Glycerol 3-phosphate  (chloroplast)
   Genes: Potri.009G122300 or Potri.003G030900
   Note: Evidence and GPR from Uniprot or BRENDA

MetaCyc:L-serine biosynthesis II
1. L-serine:pyruvate aminotransferase (R00585), EC 2.6.1.51
   Pyruvate + Serine + H+, proton <=> L-Alanine + Hydroxypyruvate  (chloroplast)
   Genes: Potri.001G253300 or Potri.009G047700
   Note: Evidence and GPR from Uniprot or BRENDA

MetaCyc:glycine biosynthesis
1. L-threonine acetaldehyde-lyase (glycine-forming) (R00751), EC 4.1.2.48, 4.1.2.5
   L-Threonine <=> Glycine + Acetaldehyde  (chloroplast)
   Genes: Potri.013G046400 or Potri.019G018500
   Note: Evidence and GPR from Uniprot or BRENDA